One subsystem of 1522.0 (lanl/friendlyNets), a genome-scale metabolic model of [Clostridium] innocuum: 3 reactions.
The model file names no subsystems; reactions are grouped by the subsystem or pathway that their identifiers have in BiGG, VMH, KEGG or MetaCyc, so a group may be only a fragment of its pathway.

1. RXN-9277, EC 1.14.13.-
   NADPH + O2 + H+ + 3-Octaprenyl-4-hydroxybenzoate -> 3,4-dihydroxy-5-all-trans-octaprenylbenzoate + H2O + NADP  (cytosol)

2. 3-octaprenyl-4,5-dihydroxybenzoate methyltransferase, EC 2.1.1.114
   S-Adenosyl-L-methionine + 3,4-dihydroxy-5-all-trans-octaprenylbenzoate -> S-Adenosyl-homocysteine + H+ + 3-(3,7,11,15,19,23-octamethyltetracosa-2,6,10,14,18,22-hexaenyl) -4-hydroxy-5-methoxy-benzoic acid  (cytosol)

3. RXN-9283, EC 4.1.1.-
   3-(3,7,11,15,19,23-octamethyltetracosa-2,6,10,14,18,22-hexaenyl) -4-hydroxy-5-methoxy-benzoic acid + H+ -> CO2 + 2-Octaprenyl-6-methoxyphenol  (cytosol)

Subsystem: ubiquinol-8 biosynthesis (eukaryotic)